Pyrimidine synthesis in Ureaplasma urealyticum serovar 8 str ATCC 27618
Subsystem of AGORA2 Ureaplasma urealyticum serovar 8 str ATCC 27618, a genome-scale metabolic model of Ureaplasma urealyticum serovar 8 str ATCC 27618, version 2.01. It holds 6 reactions and 6 genes.

1. CTP Synthase (Glutamine) (CTPS2), EC 6.3.4.2
   ATP + L-glutamine + Water + UTP => ADP + CTP + L-glutamate + 2 proton + hydrogenphosphate  (cytosol)
   Genes: 626095.4.282_19.peg

2. thymidine kinase GTPThymidine (TMDK2), EC 2.7.1.21
   GTP + Thymidine => dTMP + GDP + proton  (cytosol)

3. Uridine Kinase (ATP:Uridine) (URIK1), EC 2.7.1.213, 2.7.1.48
   ATP + Uridine => ADP + proton + UMP  (cytosol)
   Genes: g.2647.peg.575

4. uridine kinase (GTP:Uridine) (URIK2), EC 2.7.1.48
   GTP + Uridine => GDP + proton + UMP  (cytosol)
   Genes: g.2647.peg.575

5. uridine kinase (ITP:Uridine) (URIK3), EC 2.7.1.48
   ITP(3-) + Uridine => proton + IDP(3-) + UMP  (cytosol)
   Genes: g.2647.peg.575

6. yUMP synthetase (YUMPS), EC 4.2.1.70
   alpha-D-Ribose 5-phosphate + uracil <=> Water + Pseudouridine 5-phosphate  (cytosol)
   Genes: (g.2647.peg.162 and g.2647.peg.383) or unknown genes and g.2647.peg.438 and g.2647.peg.107 and unknown genes